KBase model GCF_000196615.1: Butanoate metabolism
Organism: Erwinia billingiae Eb661
4 reactions and 5 genes.
The model file names no subsystems; reactions are grouped by the subsystem or pathway that their identifiers have in BiGG, VMH, KEGG or MetaCyc, so a group may be only a fragment of its pathway.

1. (R,R)-Butane-2,3-diol:NAD+ oxidoreductase, EC 1.1.1.4
   NAD + BDOH ⇌ NADH + H+ + ACTN  (cytosol)
   Genes: EBC_RS00915
   KEGG R02946

2. Acetoin:NAD+ oxidoreductase, EC 1.1.1.-, 1.1.1.304, 1.1.1.5
   NAD + ACTN ⇌ NADH + H+ + DTYL  (cytosol)
   Genes: EBC_RS00915
   KEGG R09078

3. (R)-Malate:NAD+ oxidoreductase (decarboxylating), EC 1.1.1.83
   NAD + D-Malate → NADH + CO2 + Pyruvate  (cytosol)
   Genes: EBC_RS24080
   KEGG R00215

4. Acetoacetate:CoA ligase (AMP-forming), EC 6.2.1.16
   ATP + CoA + Acetoacetate → PPi + AMP + H+ + Acetoacetyl-CoA  (cytosol)
   Genes: EBC_RS04780 and fadD and EBC_RS20300
   KEGG R01357

Genes: EBC_RS00915, EBC_RS24080, EBC_RS04780, fadD, EBC_RS20300